Pathway: Microbial metabolism in diverse environments - Helicobacter mastomyrinus
KEGG pathway hmy01120
Organism: Helicobacter mastomyrinus (Prokaryotes > Bacteria > Campylobacterota > Helicobacter)
Projected from a reference pathway through KEGG orthologs, so not all of it need apply to this organism.
Only part of this genome's gene assignments is listed here.
Class: Pathway map

## Pentose phosphate pathway, non-oxidative phase, fructose-6P => ribose-5P (module M00007, complete in this genome)
Step 1: D-Fructose 6-phosphate + D-Glyceraldehyde 3-phosphate <=> D-Erythrose 4-phosphate + D-Xylulose 5-phosphate (R01067, EC 2.2.1.1). Catalysed by transketolase: tkt (V3I05_01320).
Step 2: D-Erythrose 4-phosphate + D-Fructose 6-phosphate <=> Sedoheptulose 7-phosphate + D-Glyceraldehyde 3-phosphate. Reaction R08575.
Step 3: Sedoheptulose 7-phosphate + D-Glyceraldehyde 3-phosphate <=> D-Ribose 5-phosphate + D-Xylulose 5-phosphate (R01641, EC 2.2.1.1). Catalysed by transketolase: tkt.
Step 4: D-Xylulose 5-phosphate <=> D-Ribulose 5-phosphate. D-Ribulose 5-phosphate <=> D-Xylulose 5-phosphate (R01529, EC 5.1.3.1). Catalysed by ribulose-phosphate 3-epimerase: rpe (V3I05_07020).
Step 5: D-Ribulose 5-phosphate <=> D-Ribose 5-phosphate. D-Ribose 5-phosphate <=> D-Ribulose 5-phosphate (R01056, EC 5.3.1.6). Catalysed by ribose 5-phosphate isomerase B: rpiB (V3I05_09075).

## Dissimilatory nitrate reduction, nitrate => ammonia (module M00530, complete in this genome)
Step 1: Nitrate => Nitrite. Nitrite + Acceptor + H2O <=> Nitrate + Reduced acceptor (R00798, EC 1.7.99.-). Catalysed by nitrate reductase (cytochrome): napA (V3I05_01980). Alternatively: 2 Ferrocytochrome + Nitrate <=> 2 Ferricytochrome + Nitrite + H2O (R03071, EC 1.9.6.1). Catalysed by nitrate reductase (cytochrome): napA.
Step 2: Nitrite <=> Ammonia. Ammonia + 2 H2O + 6 Ferricytochrome c <=> Nitrite + 6 Ferrocytochrome c + 6 H+ (R05712, EC 1.7.2.2). Catalysed by cytochrome c nitrite reductase small subunit: nrfH (V3I05_01685).

## Further reactions
  Acetyl-CoA <=> Malonyl-CoA. ATP + Acetyl-CoA + HCO3- <=> ADP + Orthophosphate + Malonyl-CoA (R00742, EC 6.4.1.2). Catalysed by acetyl-CoA carboxylase carboxyl transferase subunit beta: accD (V3I05_04355); acetyl-CoA carboxylase biotin carboxyl carrier protein: accB (V3I05_08930).
  Acetyl-CoA <=> Pyruvate. 2 Reduced ferredoxin + Acetyl-CoA + CO2 + 2 H+ <=> 2 Oxidized ferredoxin + Pyruvate + CoA (R01196, EC 1.2.7.1). Catalysed by pyruvate ferredoxin oxidoreductase gamma subunit: V3I05_02710.
  Phosphoenolpyruvate <=> Oxaloacetate. Orthophosphate + Oxaloacetate <=> H2O + Phosphoenolpyruvate + CO2 (R00345, EC 4.1.1.31). Catalysed by phosphoenolpyruvate carboxylase: V3I05_05040.
  Pyruvate <=> Oxaloacetate. ATP + Pyruvate + HCO3- <=> ADP + Orthophosphate + Oxaloacetate (R00344, EC 6.4.1.1). Catalysed by pyruvate carboxylase subunit A: V3I05_00495; pyruvate carboxylase subunit B: oadA (V3I05_10445).
  Isocitrate <=> cis-Aconitate. Isocitrate <=> cis-Aconitate + H2O (R01900, EC 4.2.1.3). Catalysed by aconitate hydratase 2 / 2-methylisocitrate dehydratase: acnB (V3I05_00565).
  cis-Aconitate <=> Citrate. Citrate <=> cis-Aconitate + H2O (R01325, EC 4.2.1.3). Catalysed by aconitate hydratase 2 / 2-methylisocitrate dehydratase: acnB.
  Oxaloacetate + Acetyl-CoA <=> Citrate. Citrate + CoA <=> Acetyl-CoA + H2O + Oxaloacetate (R00351, EC 2.3.3.1, 2.3.3.5). Catalysed by citrate synthase: V3I05_02250; 2-methylcitrate synthase: prpC (V3I05_09300).
  2-Oxoglutarate <=> L-Glutamate. L-Glutamate + NADP+ + H2O <=> 2-Oxoglutarate + Ammonia + NADPH + H+ (R00248, EC 1.4.1.4). Catalysed by glutamate dehydrogenase (NADP+): gdhA (V3I05_04340).
  D-Glyceraldehyde 3-phosphate <=> Glycerone phosphate (R01015, EC 5.3.1.1). Catalysed by triosephosphate isomerase (TIM): V3I05_04935.
  D-Fructose 1,6-bisphosphate <=> D-Fructose 6-phosphate. D-Fructose 1,6-bisphosphate + H2O <=> D-Fructose 6-phosphate + Orthophosphate (R00762, EC 3.1.3.11). Catalysed by fructose-1,6-bisphosphatase I: V3I05_07010.
  Glycine <=> L-Serine. 5,10-Methylenetetrahydrofolate + Glycine + H2O <=> Tetrahydrofolate + L-Serine (R00945, EC 2.1.2.1). Catalysed by glycine hydroxymethyltransferase: V3I05_02125.
  2-Phospho-D-glycerate <=> Phosphoenolpyruvate. 2-Phospho-D-glycerate <=> Phosphoenolpyruvate + H2O (R00658, EC 4.2.1.11). Catalysed by enolase 1/2/3: eno (V3I05_07205).
  Acetyl phosphate <=> Acetyl-CoA. Acetyl-CoA + Orthophosphate <=> CoA + Acetyl phosphate (R00230, EC 2.3.1.8). Catalysed by phosphate acetyltransferase: pta (V3I05_04395).
  10-Formyltetrahydrofolate <=> 5,10-Methenyltetrahydrofolate. 5,10-Methenyltetrahydrofolate + H2O <=> 10-Formyltetrahydrofolate + H+ (R01655, EC 3.5.4.9). Catalysed by methylenetetrahydrofolate dehydrogenase (NADP+) / methenyltetrahydrofolate cyclohydrolase: folD (V3I05_09065).
  5,10-Methenyltetrahydrofolate <=> 5,10-Methylenetetrahydrofolate. 5,10-Methylenetetrahydrofolate + NADP+ <=> 5,10-Methenyltetrahydrofolate + NADPH (R01220, EC 1.5.1.5). Catalysed by methylenetetrahydrofolate dehydrogenase (NADP+) / methenyltetrahydrofolate cyclohydrolase: folD.
  L-Aspartate <=> 4-Phospho-L-aspartate. ATP + L-Aspartate <=> ADP + 4-Phospho-L-aspartate (R00480, EC 2.7.2.4). Catalysed by aspartate kinase: V3I05_08105.
  2-Methylcitrate <=> (Z)-But-2-ene-1,2,3-tricarboxylate. 2-Methylcitrate <=> (Z)-But-2-ene-1,2,3-tricarboxylate + H2O (R04424, EC 4.2.1.79). Catalysed by 2-methylcitrate dehydratase: prpD (V3I05_09305).
  (Z)-But-2-ene-1,2,3-tricarboxylate <=> (2S,3R)-3-Hydroxybutane-1,2,3-tricarboxylate. (2S,3R)-3-Hydroxybutane-1,2,3-tricarboxylate <=> (Z)-But-2-ene-1,2,3-tricarboxylate + H2O (R04425, EC 4.2.1.99). Catalysed by aconitate hydratase 2 / 2-methylisocitrate dehydratase: acnB.
  (S)-Malate <=> Oxaloacetate. (S)-Malate + Quinone <=> Oxaloacetate + Hydroquinone (R00361, EC 1.1.5.4). Catalysed by malate dehydrogenase (quinone): mqo (V3I05_10430).
  Glycolate <=> Glyoxylate. Glycolate + Oxygen <=> Glyoxylate + Hydrogen peroxide (R00475, EC 1.1.3.15). Catalysed by glycolate dehydrogenase FAD-linked subunit: V3I05_03690.
  Glycolate <=> Glyoxylate. Glycolate + Acceptor <=> Glyoxylate + Reduced acceptor (R00476, EC 1.1.99.14). Catalysed by glycolate dehydrogenase FAD-linked subunit: V3I05_03690.
  L-Glutamate <=> L-Glutamyl-tRNA(Glu). tRNA(Glu) + L-Glutamate + ATP <=> L-Glutamyl-tRNA(Glu) + Diphosphate + AMP (R05578, EC 6.1.1.17). Catalysed by glutamyl-tRNA synthetase: gltX (V3I05_06345), gltX (V3I05_07645).
  L-Glutamyl-tRNA(Glu) <=> (S)-4-Amino-5-oxopentanoate. L-Glutamyl-tRNA(Glu) + NADPH + H+ <=> (S)-4-Amino-5-oxopentanoate + tRNA(Glu) + NADP+ (R04109, EC 1.2.1.70). Catalysed by glutamyl-tRNA reductase: hemA (V3I05_10535).
  5-Aminolevulinate <=> Porphobilinogen. 2 5-Aminolevulinate <=> Porphobilinogen + 2 H2O (R00036, EC 4.2.1.24). Catalysed by porphobilinogen synthase: hemB (V3I05_02300).
  Porphobilinogen <=> Hydroxymethylbilane. 4 Porphobilinogen + H2O <=> Hydroxymethylbilane + 4 Ammonia (R00084, EC 2.5.1.61). Catalysed by hydroxymethylbilane synthase: hemC (V3I05_10545).
  Hydroxymethylbilane <=> Uroporphyrinogen III. Hydroxymethylbilane <=> Uroporphyrinogen III + H2O (R03165, EC 4.2.1.75). Catalysed by uroporphyrinogen-III synthase: V3I05_00570.
  3-Phospho-D-glycerate <=> 3-Phosphonooxypyruvate. 3-Phospho-D-glycerate + NAD+ <=> 3-Phosphonooxypyruvate + NADH + H+ (R01513, EC 1.1.1.95). Catalysed by D-3-phosphoglycerate dehydrogenase / 2-oxoglutarate reductase: serA (V3I05_02030).
  Hydrogen sulfide + O-Acetyl-L-serine <=> Acetate + L-Cysteine. O-Acetyl-L-serine + Hydrogen sulfide <=> L-Cysteine + Acetate (R00897, EC 2.5.1.47). Catalysed by cysteine synthase: V3I05_09590.
  L-Serine <=> 5,10-Methylenetetrahydromethanopterin. L-Serine + 5,6,7,8-Tetrahydromethanopterin <=> 5,10-Methylenetetrahydromethanopterin + Glycine + H2O (R09099, EC 2.1.2.1). Catalysed by glycine hydroxymethyltransferase: V3I05_02125.
  2-Phospho-D-glycerate <=> 3-Phospho-D-glycerate (R01518, EC 5.4.2.12). Catalysed by 2,3-bisphosphoglycerate-independent phosphoglycerate mutase: gpmI (V3I05_04815).
  Formate <=> CO2. Formate + NAD+ <=> H+ + CO2 + NADH (R00519, EC 1.17.1.9). Catalysed by formate dehydrogenase iron-sulfur subunit: fdh3B (V3I05_09680).
  L-Aspartate 4-semialdehyde <=> (2S,4S)-4-Hydroxy-2,3,4,5-tetrahydrodipicolinate. L-Aspartate 4-semialdehyde + Pyruvate <=> (2S,4S)-4-Hydroxy-2,3,4,5-tetrahydrodipicolinate + H2O (R10147, EC 4.3.3.7). Catalysed by 4-hydroxy-tetrahydrodipicolinate synthase: dapA (V3I05_02175).
  Urea <=> HCO3- + Ammonia. Urea + 2 H2O <=> HCO3- + 2 Ammonia (R13420, EC 3.5.1.5). Catalysed by urease subunit alpha: ureB (V3I05_04725); urease subunit gamma/beta: ureA (V3I05_04730).
  Ammonia <=> L-Glutamine. ATP + L-Glutamate + Ammonia <=> ADP + Orthophosphate + L-Glutamine (R00253, EC 6.3.1.2). Catalysed by glutamine synthetase: glnA (V3I05_02700).
  Thiosulfate <=> Sulfite. Thiosulfate + Cyanide ion <=> Sulfite + Thiocyanate (R01931, EC 2.8.1.1). Catalysed by thiosulfate sulfurtransferase: V3I05_06225.
  D-Glucose 1-phosphate <=> UDP-glucose. UTP + D-Glucose 1-phosphate <=> Diphosphate + UDP-glucose (R00289, EC 2.7.7.9). Catalysed by UTP--glucose-1-phosphate uridylyltransferase: galU (V3I05_07660).
  O-Phospho-L-serine <=> L-Serine. O-Phospho-L-serine + H2O <=> L-Serine + Orthophosphate (R00582, EC 3.1.3.3). Catalysed by phosphoserine phosphatase: serB (V3I05_03640).
  L-Homoserine <=> O-Phospho-L-homoserine. ATP + L-Homoserine <=> ADP + O-Phospho-L-homoserine (R01771, EC 2.7.1.39). Catalysed by homoserine kinase: thrB (V3I05_05655).
  O-Phospho-L-homoserine <=> L-Threonine. O-Phospho-L-homoserine + H2O <=> L-Threonine + Orthophosphate (R01466, EC 4.2.3.1). Catalysed by threonine synthase: thrC (V3I05_02755).
  L-Homoserine <=> L-Aspartate 4-semialdehyde. L-Homoserine + NAD+ <=> L-Aspartate 4-semialdehyde + NADH + H+ (R01773, EC 1.1.1.3). Catalysed by homoserine dehydrogenase: V3I05_00860.
  L-Homoserine <=> L-Aspartate 4-semialdehyde. L-Homoserine + NADP+ <=> L-Aspartate 4-semialdehyde + NADPH + H+ (R01775, EC 1.1.1.3). Catalysed by homoserine dehydrogenase: V3I05_00860.
  L-Homoserine <=> O-Succinyl-L-homoserine. Succinyl-CoA + L-Homoserine <=> CoA + O-Succinyl-L-homoserine (R01777, EC 2.3.1.46). Catalysed by homoserine O-succinyltransferase/O-acetyltransferase: metA (V3I05_07370).
  N-Succinyl-LL-2,6-diaminoheptanedioate <=> LL-2,6-Diaminoheptanedioate. N-Succinyl-LL-2,6-diaminoheptanedioate + H2O <=> Succinate + LL-2,6-Diaminoheptanedioate (R02734, EC 3.5.1.18). Catalysed by succinyl-diaminopimelate desuccinylase: dapE (V3I05_00035), dapE (V3I05_10610).
  LL-2,6-Diaminoheptanedioate <=> meso-2,6-Diaminoheptanedioate (R02735, EC 5.1.1.7). Catalysed by diaminopimelate epimerase: dapF (V3I05_00755).
  meso-2,6-Diaminoheptanedioate <=> L-Lysine. meso-2,6-Diaminoheptanedioate <=> L-Lysine + CO2 (R00451, EC 4.1.1.20). Catalysed by diaminopimelate decarboxylase: lysA (V3I05_07090).
  D-Allose 6-phosphate <=> D-Allulose 6-phosphate (R09030, EC 5.3.1.6). Catalysed by ribose 5-phosphate isomerase B: rpiB.
  2,3,4,5-Tetrahydrodipicolinate <=> (2S,4S)-4-Hydroxy-2,3,4,5-tetrahydrodipicolinate. 2,3,4,5-Tetrahydrodipicolinate + NAD+ + H2O <=> (2S,4S)-4-Hydroxy-2,3,4,5-tetrahydrodipicolinate + NADH + H+ (R04198, EC 1.17.1.8). Catalysed by 4-hydroxy-tetrahydrodipicolinate reductase: dapB (V3I05_08565).
  2,3,4,5-Tetrahydrodipicolinate <=> (2S,4S)-4-Hydroxy-2,3,4,5-tetrahydrodipicolinate. 2,3,4,5-Tetrahydrodipicolinate + NADP+ + H2O <=> (2S,4S)-4-Hydroxy-2,3,4,5-tetrahydrodipicolinate + NADPH + H+ (R04199, EC 1.17.1.8). Catalysed by 4-hydroxy-tetrahydrodipicolinate reductase: dapB.
  2,4-Diamino-6-nitrotoluene <=> 2,4-Diamino-6-hydroxylaminotoluene (R08034, EC 1.2.7.1). Catalysed by pyruvate ferredoxin oxidoreductase gamma subunit: V3I05_02710.

## Other genes on the map
  prpB (V3I05_09295): methylisocitrate lyase [K03417; EC 4.1.3.30]

## Modules complete in this genome
  Pentose phosphate pathway, non-oxidative phase, fructose-6P => ribose-5P (M00007)
  Dissimilatory nitrate reduction, nitrate => ammonia (M00530)
  Phosphate acetyltransferase-acetate kinase pathway, acetyl-CoA => acetate (M00579)
